Biosynthesis of ansamycins in Bordetella parapertussis (strain Bpp5)
Subsystem of Path2Models BMID000000142348, a genome-scale metabolic model of Bordetella parapertussis (strain Bpp5). It holds 1 reaction and 1 gene.
The model assigns no subsystems; reactions are grouped by the KEGG pathway of their KEGG reaction, so a group may be only a fragment of its pathway. Arrows are two-way because the pipeline did not curate directions.

1. sedoheptulose-7-phosphate:D-glyceraldehyde-3-phosphate glycolaldehydetransferase, EC 2.2.1.-, 2.2.1.1
   sedoheptulose 7-phosphate(2-) + 1-deoxy-1-imino-D-erythrose 4-phosphate <-> 3-amino-3-deoxy-D-fructose 6-phosphate + D-ribose 5-phosphate  (intracellular)
   Genes: BN117_3488